Biosynthesis of secondary metabolites - Candidatus Saccharibacteria bacterium RAAC3_TM7_1
KEGG pathway sbe01110
Organism: Candidatus Saccharibacteria bacterium RAAC3_TM7_1 (Prokaryotes > Bacteria > Bacteria incertae sedis > unclassified Saccharibacteria)
The steps and any description are KEGG's general ones. This genome's genes are matched to them by orthology.
Class: Pathway map

## C10-C20 isoprenoid biosynthesis, bacteria (module M00364, partly present)
Step 1: Dimethylallyl diphosphate + Isopentenyl diphosphate <=> Geranyl diphosphate. Dimethylallyl diphosphate + Isopentenyl diphosphate <=> Diphosphate + Geranyl diphosphate (R01658, EC 2.5.1.1). Catalysed by geranylgeranyl diphosphate synthase, type I: RAAC3_TM7C01G0565.
Step 2: Geranyl diphosphate + Isopentenyl diphosphate <=> trans,trans-Farnesyl diphosphate. Geranyl diphosphate + Isopentenyl diphosphate <=> Diphosphate + trans,trans-Farnesyl diphosphate (R02003, EC 2.5.1.10). Catalysed by geranylgeranyl diphosphate synthase, type I: RAAC3_TM7C01G0565.
Step 3: trans,trans-Farnesyl diphosphate + Isopentenyl diphosphate <=> Geranylgeranyl diphosphate. trans,trans-Farnesyl diphosphate + Isopentenyl diphosphate <=> Diphosphate + Geranylgeranyl diphosphate (R02061, EC 2.5.1.29). Catalysed by geranylgeranyl diphosphate synthase, type I: RAAC3_TM7C01G0565.

## Further reactions
  Glycine <=> L-Serine. 5,10-Methylenetetrahydrofolate + Glycine + H2O <=> Tetrahydrofolate + L-Serine (R00945, EC 2.1.2.1). Catalysed by glycine hydroxymethyltransferase: RAAC3_TM7C01G0115.
  D-Fructose 6-phosphate <=> D-Mannose 6-phosphate. D-Mannose 6-phosphate <=> D-Fructose 6-phosphate (R00772, EC 5.3.1.8). Catalysed by glucose/mannose-6-phosphate isomerase: RAAC3_TM7C01G0357.
  D-Mannose 1-phosphate <=> GDP-mannose. GTP + D-Mannose 1-phosphate <=> Diphosphate + GDP-mannose (R00885, EC 2.7.7.13). Catalysed by mannose-1-phosphate guanylyltransferase: RAAC3_TM7C01G0285.
  L-Methionine <=> S-Adenosyl-L-methionine. Orthophosphate + Diphosphate + S-Adenosyl-L-methionine <=> ATP + L-Methionine + H2O (R00177, EC 2.5.1.6). Catalysed by S-adenosylmethionine synthetase: RAAC3_TM7C01G0891.
  Carbamoyl phosphate <=> L-Citrulline. Carbamoyl phosphate + L-Ornithine <=> Orthophosphate + L-Citrulline (R01398, EC 2.1.3.3). Catalysed by ornithine carbamoyltransferase: RAAC3_TM7C01G0375.
  trans,trans-Farnesyl diphosphate <=> di-trans,poly-cis-Undecaprenyl diphosphate. trans,trans-Farnesyl diphosphate + 8 Isopentenyl diphosphate <=> di-trans,poly-cis-Undecaprenyl diphosphate + 8 Diphosphate (R06447, EC 2.5.1.31). Catalysed by undecaprenyl diphosphate synthase: uppS (RAAC3_TM7C01G0566).
  cis-beta-D-Glucosyl-2-hydroxycinnamate <=> cis-2-Hydroxycinnamate. cis-beta-D-Glucosyl-2-hydroxycinnamate + H2O <=> cis-2-Hydroxycinnamate + D-Glucose (R04998, EC 3.2.1.21). Catalysed by beta-glucosidase: RAAC3_TM7C01G0619.
  Pyruvate <=> Phosphoenolpyruvate. ATP + Pyruvate <=> ADP + Phosphoenolpyruvate (R00200, EC 2.7.1.40). Catalysed by pyruvate kinase: RAAC3_TM7C01G0070.
  Dimethylallyl diphosphate <=> tRNA containing 6-isopentenyladenosine. Dimethylallyl diphosphate + tRNA adenine <=> Diphosphate + tRNA containing 6-isopentenyladenosine (R01122, EC 2.5.1.75). Catalysed by tRNA dimethylallyltransferase: RAAC3_TM7C01G0481.
  Heme <=> Heme O. Heme + H2O + trans,trans-Farnesyl diphosphate <=> Heme O + Diphosphate (R07411, EC 2.5.1.141). Catalysed by heme o synthase: cyoE (RAAC3_TM7C01G0801).
  3-Phospho-D-glycerate <=> 3-Phospho-D-glyceroyl phosphate. ATP + 3-Phospho-D-glycerate <=> ADP + 3-Phospho-D-glyceroyl phosphate (R01512, EC 2.7.2.3). Catalysed by phosphoglycerate kinase: RAAC3_TM7C01G0069.
  Ammonia <=> Carbamoyl phosphate. ATP + Ammonia + HCO3- <=> ADP + Carbamoyl phosphate + H2O (R00150, EC 2.7.2.2). Catalysed by carbamate kinase: RAAC3_TM7C01G0377.
  ADP <=> ATP. ATP + NDP <=> ADP + Nucleoside triphosphate (R00331, EC 2.7.4.6). Catalysed by nucleoside-diphosphate kinase: RAAC3_TM7C01G0466.
  D-Ribulose 5-phosphate <=> D-Xylulose 5-phosphate (R01529, EC 5.1.3.1). Catalysed by ribulose-phosphate 3-epimerase: RAAC3_TM7C01G0865.
  D-Fructose 1,6-bisphosphate <=> Glycerone phosphate + D-Glyceraldehyde 3-phosphate (R01068, EC 4.1.2.13). Catalysed by fructose-bisphosphate aldolase, class II: RAAC3_TM7C01G0862.
  D-Glyceraldehyde 3-phosphate <=> Glycerone phosphate (R01015, EC 5.3.1.1). Catalysed by triosephosphate isomerase (TIM): RAAC3_TM7C01G0068.
  D-Glyceraldehyde 3-phosphate <=> 3-Phospho-D-glyceroyl phosphate. D-Glyceraldehyde 3-phosphate + Orthophosphate + NAD+ <=> 3-Phospho-D-glyceroyl phosphate + NADH + H+ (R01061, EC 1.2.1.12). Catalysed by glyceraldehyde 3-phosphate dehydrogenase (phosphorylating): RAAC3_TM7C01G0867.
  D-Glyceraldehyde 3-phosphate + D-Fructose 6-phosphate <=> D-Erythrose 4-phosphate + D-Xylulose 5-phosphate. D-Fructose 6-phosphate + D-Glyceraldehyde 3-phosphate <=> D-Erythrose 4-phosphate + D-Xylulose 5-phosphate (R01067, EC 2.2.1.1). Catalysed by transketolase: RAAC3_TM7C01G0863, RAAC3_TM7C01G0864.
  D-Glyceraldehyde 3-phosphate + Sedoheptulose 7-phosphate <=> D-Xylulose 5-phosphate + D-Ribose 5-phosphate. Sedoheptulose 7-phosphate + D-Glyceraldehyde 3-phosphate <=> D-Ribose 5-phosphate + D-Xylulose 5-phosphate (R01641, EC 2.2.1.1). Catalysed by transketolase: RAAC3_TM7C01G0863, RAAC3_TM7C01G0864.
  D-Ribose 5-phosphate <=> D-Ribulose 5-phosphate (R01056, EC 5.3.1.6). Catalysed by ribose 5-phosphate isomerase B: RAAC3_TM7C01G0866.
  L-Arginine <=> L-Citrulline. L-Arginine + H2O <=> L-Citrulline + Ammonia (R00552, EC 3.5.3.6). Catalysed by arginine deiminase: RAAC3_TM7C01G0374.
  alpha-D-Glucose 6-phosphate <=> beta-D-Glucose 6-phosphate (R02739, EC 5.3.1.9). Catalysed by glucose/mannose-6-phosphate isomerase: RAAC3_TM7C01G0357.
  beta-D-Glucose 6-phosphate <=> D-Glucono-1,5-lactone 6-phosphate. beta-D-Glucose 6-phosphate + NADP+ <=> D-Glucono-1,5-lactone 6-phosphate + NADPH + H+ (R02736, EC 1.1.1.363, 1.1.1.49). Catalysed by glucose-6-phosphate 1-dehydrogenase: RAAC3_TM7C01G0366.
  D-Glucono-1,5-lactone 6-phosphate <=> 6-Phospho-D-gluconate. D-Glucono-1,5-lactone 6-phosphate + H2O <=> 6-Phospho-D-gluconate (R02035, EC 3.1.1.31). Catalysed by 6-phosphogluconolactonase: RAAC3_TM7C01G0368.
  6-Phospho-D-gluconate <=> D-Ribulose 5-phosphate. 6-Phospho-D-gluconate + NADP+ <=> D-Ribulose 5-phosphate + CO2 + NADPH + H+ (R01528, EC 1.1.1.44). Catalysed by 6-phosphogluconate dehydrogenase: RAAC3_TM7C01G0367.
  6-Phospho-D-gluconate <=> D-Ribulose 5-phosphate. 6-Phospho-D-gluconate + NAD+ <=> D-Ribulose 5-phosphate + CO2 + NADH + H+ (R10221, EC 1.1.1.343). Catalysed by 6-phosphogluconate dehydrogenase: RAAC3_TM7C01G0367.
  beta-D-Glucose 6-phosphate <=> D-Glucono-1,5-lactone 6-phosphate. beta-D-Glucose 6-phosphate + NAD+ <=> D-Glucono-1,5-lactone 6-phosphate + NADH + H+ (R10907, EC 1.1.1.363). Catalysed by glucose-6-phosphate 1-dehydrogenase: RAAC3_TM7C01G0366.
  alpha-D-Glucose 6-phosphate <=> beta-D-Fructose 6-phosphate (R02740, EC 5.3.1.9). Catalysed by glucose/mannose-6-phosphate isomerase: RAAC3_TM7C01G0357.
  alpha-D-Glucose 6-phosphate <=> D-Fructose 6-phosphate (R13199, EC 5.3.1.9). Catalysed by glucose/mannose-6-phosphate isomerase: RAAC3_TM7C01G0357.
  D-Glucose 6-phosphate <=> D-Fructose 6-phosphate (R00771, EC 5.3.1.9). Catalysed by glucose/mannose-6-phosphate isomerase: RAAC3_TM7C01G0357.
  Starch <=> Maltose + Dextrin. Starch <=> Dextrin + Maltose (R02112, EC 3.2.1.1). Catalysed by alpha-amylase: RAAC3_TM7C01G0753.
  Maltodextrin <=> Maltose. Maltodextrin + H2O <=> Maltose (R11262, EC 3.2.1.1). Catalysed by alpha-amylase: RAAC3_TM7C01G0753.
  alpha,alpha-Trehalose <=> D-Glucose. alpha,alpha-Trehalose + H2O <=> 2 D-Glucose (R00010, EC 3.2.1.28). Catalysed by alpha,alpha-trehalase: RAAC3_TM7C01G0960.
  Aminofructose 6-phosphate <=> Iminoerythrose 4-phosphate. Aminofructose 6-phosphate + D-Ribose 5-phosphate <=> Iminoerythrose 4-phosphate + Sedoheptulose 7-phosphate (R06590, EC 2.2.1.1). Catalysed by transketolase: RAAC3_TM7C01G0863, RAAC3_TM7C01G0864.
  AMP <=> ADP. ATP + AMP <=> 2 ADP (R00127, EC 2.7.4.3). Catalysed by adenylate kinase: RAAC3_TM7C01G0209, RAAC3_TM7C01G0525.
  Xanthosine 5'-phosphate <=> Xanthine. Xanthosine 5'-phosphate + Diphosphate <=> Xanthine + 5-Phospho-alpha-D-ribose 1-diphosphate (R02142, EC 2.4.2.8). Catalysed by hypoxanthine phosphoribosyltransferase: RAAC3_TM7C01G0414.
  Prunasin <=> Mandelonitrile. Prunasin + H2O <=> Mandelonitrile + D-Glucose (R02558, EC 3.2.1.21). Catalysed by beta-glucosidase: RAAC3_TM7C01G0619.
  Prunasin <=> Amygdalin. Prunasin + D-Glucose <=> Amygdalin + H2O (R02985, EC 3.2.1.21). Catalysed by beta-glucosidase: RAAC3_TM7C01G0619.
  2-(Formamido)-N1-(5'-phosphoribosyl)acetamidine <=> Aminoimidazole ribotide. ATP + 2-(Formamido)-N1-(5'-phosphoribosyl)acetamidine <=> ADP + Orthophosphate + Aminoimidazole ribotide (R04208, EC 6.3.3.1). Catalysed by phosphoribosylformylglycinamidine cyclo-ligase: RAAC3_TM7C01G0954.
  UDP-glucose <=> D-Glucose 1-phosphate. UTP + D-Glucose 1-phosphate <=> Diphosphate + UDP-glucose (R00289, EC 2.7.7.9). Catalysed by UTP--glucose-1-phosphate uridylyltransferase: RAAC3_TM7C01G0545, RAAC3_TM7C01G0850.
  UDP-glucose <=> alpha,alpha'-Trehalose 6-phosphate. UDP-glucose + alpha-D-Glucose 6-phosphate <=> UDP + alpha,alpha'-Trehalose 6-phosphate (R02737, EC 2.4.1.15). Catalysed by trehalose 6-phosphate synthase/phosphatase: RAAC3_TM7C01G0736.
  alpha,alpha'-Trehalose 6-phosphate <=> alpha,alpha-Trehalose. alpha,alpha'-Trehalose 6-phosphate + H2O <=> alpha,alpha-Trehalose + Orthophosphate (R02778, EC 3.1.3.12). Catalysed by trehalose 6-phosphate synthase/phosphatase: RAAC3_TM7C01G0736.
